One subsystem of agita_genomic (mishakula-group/Dechloromonas_agitata_GSM), a genome-scale metabolic model of an organism or community that the file does not name: 3 reactions.

1. Cysteine hydrogen-sulfide-lyase (adding HCN), EC 4.4.1.9
   HCN-c0 + L-Cysteine-c0 <-> H+-c0 + H2S-c0 + L-3-Cyanoalanine-c0  (cytosol)
   KEGG R02846, R03524; MetaNetX MNXR107771

2. L-cysteine hydrogen-sulfide-lyase (adding HCN), EC 4.4.1.9
   L-Cysteine-c0 + HCN-c0 -> H+-c0 + H2S-c0 + L-3-Cyanoalanine-c0  (cytosol)
   KEGG R02846, R03524; MetaNetX MNXR107771

3. Cysteine hydrogen-sulfide-lyase (adding HCN), EC 4.4.1.9
   D-Cysteine-c0 + HCN-c0 -> H+-c0 + H2S-c0 + L-3-Cyanoalanine-c0  (cytosol)

Subsystem: cyanide detoxification I